One subsystem of KBase model GCF_000014565.1, a genome-scale metabolic model of Rhodococcus jostii RHA1: 81 reactions and 108 genes.
The model file names no subsystems; reactions are grouped by the subsystem or pathway that their identifiers have in BiGG, VMH, KEGG or MetaCyc, so a group may be only a fragment of its pathway.

1. Transport of dicarboxylates, extracellular, EC 2.A.56.-.-
   H+ [extracellular space] + Fumarate [extracellular space] <-> H+ [cytosol] + Fumarate [cytosol]
   Genes: RHA1_RS27700

2. Transport of succinate, extracellular, EC 2.A.56.-.-
   Succinate [extracellular space] + H+ [extracellular space] <-> Succinate [cytosol] + H+ [cytosol]
   Genes: RHA1_RS27700

3. L-methionine R-oxide transport via ABC system
   H2O [cytosol] + ATP [cytosol] + L-methionine R-oxide [extracellular space] -> ADP [cytosol] + Phosphate [cytosol] + H+ [cytosol] + L-methionine R-oxide [cytosol]
   Genes: RHA1_RS08450 and RHA1_RS08445 and RHA1_RS08515 and RHA1_RS08525

4. Lead (Pb+2) ABC transporter
   H2O [cytosol] + ATP [cytosol] + Pb [cytosol] -> ADP [cytosol] + Phosphate [cytosol] + H+ [cytosol] + Pb [extracellular space]
   Genes: RHA1_RS17170 and RHA1_RS43765 and RHA1_RS17180 and RHA1_RS43785

5. glycine transport in/out via proton symport, EC 2.A.3.1.-
   Glycine [extracellular space] + H+ [extracellular space] <-> Glycine [cytosol] + H+ [cytosol]
   Genes: RHA1_RS11070

6. oligopeptide-transporting ATPase, EC 3.6.3.23, 3.A.1.5.-
   H2O [cytosol] + ATP [cytosol] + L-alanylglycine [extracellular space] -> ADP [cytosol] + Phosphate [cytosol] + H+ [cytosol] + L-alanylglycine [cytosol]
   Genes: RHA1_RS19540 or (RHA1_RS19080 and RHA1_RS08535) or (RHA1_RS08550 and RHA1_RS21080) or (RHA1_RS16035 and RHA1_RS33730)

7. Dipeptide transport via ABC system (ala-thr), EC 3.A.1.5.-
   H2O [cytosol] + ATP [cytosol] + ala-L-Thr-L [extracellular space] -> ADP [cytosol] + Phosphate [cytosol] + H+ [cytosol] + ala-L-Thr-L [cytosol]
   Genes: RHA1_RS19540 or (RHA1_RS19080 and RHA1_RS08535) or (RHA1_RS08550 and RHA1_RS21080) or (RHA1_RS16035 and RHA1_RS33730)

8. phosphate ABC transporter permease protein
   PPi [cytosol] + H+ [cytosol] -> PPi [extracellular space] + H+ [extracellular space]
   Genes: RHA1_RS09775

9. Dipeptide transport via ABC system (ala-glu), EC 3.A.1.5.-
   H2O [cytosol] + ATP [cytosol] + ala-L-glu-L [extracellular space] -> ADP [cytosol] + Phosphate [cytosol] + H+ [cytosol] + ala-L-glu-L [cytosol]
   Genes: RHA1_RS19540 or (RHA1_RS19080 and RHA1_RS08535) or (RHA1_RS08550 and RHA1_RS21080) or (RHA1_RS16035 and RHA1_RS33730)

10. salicin transport via PEP:Pyr PTS
   Phosphoenolpyruvate [cytosol] + Salicin [extracellular space] <-> Pyruvate [cytosol] + Salicin-6P [cytosol]
   Genes: RHA1_RS33160 and RHA1_RS07525

11. Branched chain amino acid:H+ symporter (Leucine)
   H+ [extracellular space] + L-Leucine [extracellular space] <-> H+ [cytosol] + L-Leucine [cytosol]
   Genes: RHA1_RS16185

12. oligopeptide-transporting ATPase, EC 3.6.3.23, 3.A.1.5.-
   H2O [cytosol] + ATP [cytosol] + Cys-Gly [extracellular space] -> ADP [cytosol] + Phosphate [cytosol] + H+ [cytosol] + Cys-Gly [cytosol]
   Genes: RHA1_RS19540 or (RHA1_RS19080 and RHA1_RS08535) or (RHA1_RS08550 and RHA1_RS21080) or (RHA1_RS16035 and RHA1_RS33730)

13. Ammonia transport via diffusion
   NH3 [extracellular space] <-> NH3 [cytosol]
   Genes: RHA1_RS31935 and RHA1_RS13770 and RHA1_RS20415

14. nickel transport via ABC system, EC 3.6.3.24, 7.2.2.i
   H2O [cytosol] + ATP [cytosol] + Ni2+ [extracellular space] -> ADP [cytosol] + Phosphate [cytosol] + H+ [cytosol] + Ni2+ [cytosol]
   Genes: RHA1_RS41550

15. hexanesulfonate transport via ABC system
   H2O [cytosol] + ATP [cytosol] + hexanesulfonate [extracellular space] -> ADP [cytosol] + Phosphate [cytosol] + H+ [cytosol] + hexanesulfonate [cytosol]
   Genes: RHA1_RS01370 and RHA1_RS34425 and RHA1_RS01375 and RHA1_RS24220 and RHA1_RS24215 and RHA1_RS34450 and RHA1_RS01380 and RHA1_RS34420

16. oligopeptide-transporting ATPase, EC 3.6.3.23, 3.A.1.5.-
   H2O [cytosol] + ATP [cytosol] + Gly-Met [extracellular space] -> ADP [cytosol] + Phosphate [cytosol] + H+ [cytosol] + Gly-Met [cytosol]
   Genes: RHA1_RS19540 or (RHA1_RS19080 and RHA1_RS08535) or (RHA1_RS08550 and RHA1_RS21080) or (RHA1_RS16035 and RHA1_RS33730)

17. Proline-specific permease
   H+ [extracellular space] + GABA [extracellular space] <-> H+ [cytosol] + GABA [cytosol]
   Genes: RHA1_RS12095 and RHA1_RS01715 and RHA1_RS17405 and RHA1_RS14655 and RHA1_RS17400 and RHA1_RS39260

18. cytochrome oxidase bo3 (ubiquinol-8: 2.5 protons)
   0.5 O2 [cytosol] + 2.5 H+ [cytosol] + Ubiquinol-8 [cytosol] -> H2O [cytosol] + 2.5 H+ [extracellular space] + Ubiquinone-8 [cytosol]
   Genes: (RHA1_RS23675 and RHA1_RS23680) or (RHA1_RS30540 and RHA1_RS45385) or (RHA1_RS05465 and RHA1_RS05470) or (RHA1_RS23690 and RHA1_RS23685)

19. oligopeptide-transporting ATPase, EC 3.6.3.23, 3.A.1.5.-
   H2O [cytosol] + ATP [cytosol] + ala-L-asp-L [extracellular space] -> ADP [cytosol] + Phosphate [cytosol] + H+ [cytosol] + ala-L-asp-L [cytosol]
   Genes: RHA1_RS19540 or (RHA1_RS19080 and RHA1_RS08535) or (RHA1_RS08550 and RHA1_RS21080) or (RHA1_RS16035 and RHA1_RS33730)

20. Branched chain amino acid:H+ symporter (Isoleucine)
   H+ [extracellular space] + L-Isoleucine [extracellular space] <-> H+ [cytosol] + L-Isoleucine [cytosol]
   Genes: RHA1_RS16185

21. Gly-Phe ABC transporters, EC 3.A.1.5.-
   H2O [cytosol] + ATP [cytosol] + Gly-Phe [extracellular space] -> ADP [cytosol] + Phosphate [cytosol] + H+ [cytosol] + Gly-Phe [cytosol]
   Genes: RHA1_RS19540 or (RHA1_RS19080 and RHA1_RS08535) or (RHA1_RS08550 and RHA1_RS21080) or (RHA1_RS16035 and RHA1_RS33730)

22. D-serine transport via proton symport, EC 2.A.3.1.-
   H+ [extracellular space] + D-Serine [extracellular space] <-> H+ [cytosol] + D-Serine [cytosol]
   Genes: RHA1_RS11070

23. SERt2, EC 2.A.42.-.-
   L-Serine [extracellular space] + H+ [extracellular space] <-> L-Serine [cytosol] + H+ [cytosol]
   Genes: RHA1_RS11070

24. Aspartate-H+ symport
   L-Aspartate [extracellular space] + H+ [extracellular space] <-> L-Aspartate [cytosol] + H+ [cytosol]
   Genes: RHA1_RS14340

25. Gly-Cys ABC transporters, EC 3.A.1.5.-
   H2O [cytosol] + ATP [cytosol] + Gly-Cys [extracellular space] -> ADP [cytosol] + Phosphate [cytosol] + H+ [cytosol] + Gly-Cys [cytosol]
   Genes: RHA1_RS19540 or (RHA1_RS19080 and RHA1_RS08535) or (RHA1_RS08550 and RHA1_RS21080) or (RHA1_RS16035 and RHA1_RS33730)

26. Xanthine ion-coupled transport, EC 2.A.40.-.-
   H+ [extracellular space] + XAN [extracellular space] <-> H+ [cytosol] + XAN [cytosol]
   Genes: RHA1_RS22005

27. oligopeptide-transporting ATPase, EC 3.6.3.23, 3.A.1.5.-
   H2O [cytosol] + ATP [cytosol] + Gly-Gln [extracellular space] -> ADP [cytosol] + Phosphate [cytosol] + H+ [cytosol] + Gly-Gln [cytosol]
   Genes: RHA1_RS19540 or (RHA1_RS19080 and RHA1_RS08535) or (RHA1_RS08550 and RHA1_RS21080) or (RHA1_RS16035 and RHA1_RS33730)

28. allantoin transport in via proton symport
   H+ [extracellular space] + Allantoin [extracellular space] <-> H+ [cytosol] + Allantoin [cytosol]
   Genes: RHA1_RS07945 and RHA1_RS21355 and RHA1_RS25195 and RHA1_RS22655

29. iron (III) dicitrate transport via ABC system
   H2O [cytosol] + ATP [cytosol] + 2 Citrate [extracellular space] + fe3 [extracellular space] -> ADP [cytosol] + Phosphate [cytosol] + H+ [cytosol] + 2 Citrate [cytosol] + fe3 [cytosol]
   Genes: (RHA1_RS31515 and RHA1_RS20970) or RHA1_RS30420

30. D-alanine transport via proton symport, EC 2.A.3.1.-
   H+ [extracellular space] + D-Alanine [extracellular space] <-> H+ [cytosol] + D-Alanine [cytosol]
   Genes: RHA1_RS11070 or RHA1_RS11070

31. cytosine transport in via proton symport
   H+ [extracellular space] + Cytosine [extracellular space] <-> H+ [cytosol] + Cytosine [cytosol]
   Genes: RHA1_RS08615 or (RHA1_RS07945 and RHA1_RS22655 and RHA1_RS25195 and RHA1_RS21355)

32. D-galactonate transport via proton symport, reversible
   H+ [extracellular space] + D-Galactonate [extracellular space] <-> H+ [cytosol] + D-Galactonate [cytosol]
   Genes: RHA1_RS10245 and RHA1_RS07045 and RHA1_RS07040 and RHA1_RS44490

33. Thiamine transporter
   H+ [extracellular space] + Thiamin [extracellular space] <-> H+ [cytosol] + Thiamin [cytosol]
   Genes: RHA1_RS07945 and RHA1_RS22655 and RHA1_RS25195 and RHA1_RS21355

34. monosaccharide-transporting ATPase, EC 3.6.3.17
   H2O [cytosol] + ATP [cytosol] + Thyminose [extracellular space] -> ADP [cytosol] + Phosphate [cytosol] + H+ [cytosol] + Thyminose [cytosol]
   Genes: RHA1_RS37960 and RHA1_RS03900 and RHA1_RS37675 and RHA1_RS37965 and RHA1_RS03910 and RHA1_RS43605 and RHA1_RS14155 and RHA1_RS40445 and RHA1_RS37955 and RHA1_RS37680 and RHA1_RS40450

35. Arsenate transporter
   Arsenate [cytosol] -> Arsenate [extracellular space]
   Genes: RHA1_RS05705

36. Inorganic phosphate transporter, EC 2.A.20.-.-
   Phosphate [cytosol] + H+ [cytosol] -> Phosphate [extracellular space] + H+ [extracellular space]
   Genes: RHA1_RS09775

37. ZN2t4
   Zn2+ [cytosol] + H+ [extracellular space] + K+ [extracellular space] <-> Zn2+ [extracellular space] + H+ [cytosol] + K+ [cytosol]
   Genes: RHA1_RS27020

38. L-tryptophan transport in via proton symport, EC 2.A.3.1.-
   L-Tryptophan [extracellular space] + H+ [extracellular space] <-> L-Tryptophan [cytosol] + H+ [cytosol]
   Genes: RHA1_RS15405 and RHA1_RS29130

39. Gly-Try ABC transporters, EC 3.A.1.5.-
   H2O [cytosol] + ATP [cytosol] + Gly-Tyr [extracellular space] -> ADP [cytosol] + Phosphate [cytosol] + H+ [cytosol] + Gly-Tyr [cytosol]
   Genes: RHA1_RS19540 or (RHA1_RS19080 and RHA1_RS08535) or (RHA1_RS08550 and RHA1_RS21080) or (RHA1_RS16035 and RHA1_RS33730)

40. Proton sodium antiport
   H+ [cytosol] + Na+ [extracellular space] <-> H+ [extracellular space] + Na+ [cytosol]
   Genes: RHA1_RS21060 or (RHA1_RS24640 and RHA1_RS20140) or (RHA1_RS24640 and RHA1_RS20140)

41. cobalt transport in/out via permease (no H+)
   Co2+ [cytosol] <-> Co2+ [extracellular space]
   Genes: RHA1_RS09085 and RHA1_RS29305 and RHA1_RS24980 and RHA1_RS00635

42. L-methionine S-oxide transport via ABC system
   H2O [cytosol] + ATP [cytosol] + L-Methionine S-oxide [extracellular space] -> ADP [cytosol] + Phosphate [cytosol] + H+ [cytosol] + L-Methionine S-oxide [cytosol]
   Genes: RHA1_RS08450 and RHA1_RS08445 and RHA1_RS08515 and RHA1_RS08525

43. chlorideion transport out via diffusion
   Cl- [cytosol] <-> Cl- [extracellular space]
   Genes: RHA1_RS28845

44. Transport of a-ketoglutarate, extracellular, EC 2.A.1.6.-
   2-Oxoglutarate [extracellular space] + H+ [extracellular space] <-> 2-Oxoglutarate [cytosol] + H+ [cytosol]
   Genes: RHA1_RS16265

45. oligopeptide-transporting ATPase, EC 3.6.3.23, 3.A.1.5.-
   H2O [cytosol] + ATP [cytosol] + Ala-Leu [extracellular space] -> ADP [cytosol] + Phosphate [cytosol] + H+ [cytosol] + Ala-Leu [cytosol]
   Genes: RHA1_RS19540 or (RHA1_RS19080 and RHA1_RS08535) or (RHA1_RS08550 and RHA1_RS21080) or (RHA1_RS16035 and RHA1_RS33730)

46. cadminum transport out via antiport
   H+ [extracellular space] + K+ [extracellular space] + Cd2+ [cytosol] <-> H+ [cytosol] + K+ [cytosol] + Cd2+ [extracellular space]
   Genes: RHA1_RS27020

47. ethanolamine transport in/out via proton symport, EC 2.A.3.5.-
   H+ [extracellular space] + Aminoethanol [extracellular space] <-> H+ [cytosol] + Aminoethanol [cytosol]
   Genes: RHA1_RS42690 and RHA1_RS29735 and RHA1_RS37805

48. cysteate transport via ABC system
   H2O [cytosol] + ATP [cytosol] + L-Cysteate [extracellular space] -> ADP [cytosol] + Phosphate [cytosol] + H+ [cytosol] + L-Cysteate [cytosol]
   Genes: RHA1_RS01370 and RHA1_RS34425 and RHA1_RS01375 and RHA1_RS24220 and RHA1_RS24215 and RHA1_RS34450 and RHA1_RS01380 and RHA1_RS34420

49. glucose/mannose:H+ permease
   D-Glucose [extracellular space] + H+ [cytosol] + D-Mannose [cytosol] <-> D-Glucose [cytosol] + H+ [extracellular space] + D-Mannose [extracellular space]
   Genes: RHA1_RS11555

50. oligopeptide-transporting ATPase, EC 3.6.3.23
   H2O [cytosol] + ATP [cytosol] + gly-asp-L [extracellular space] -> ADP [cytosol] + Phosphate [cytosol] + H+ [cytosol] + gly-asp-L [cytosol]
   Genes: RHA1_RS19540 or (RHA1_RS19080 and RHA1_RS08535) or (RHA1_RS08550 and RHA1_RS21080) or (RHA1_RS16035 and RHA1_RS33730)

51. Fe(III)dicitrate-ABC transport, EC 3.6.3.34, 7.2.2.r
   H2O [cytosol] + ATP [cytosol] + Fe(III)dicitrate [extracellular space] -> ADP [cytosol] + Phosphate [cytosol] + H+ [cytosol] + Fe(III)dicitrate [cytosol]
   Genes: RHA1_RS31515 and RHA1_RS20970 and RHA1_RS30420

52. nitrate transport in via proton symport
   H+ [extracellular space] + Nitrate [extracellular space] <-> H+ [cytosol] + Nitrate [cytosol]
   Genes: RHA1_RS31125

53. MOPS transport via ABC system
   H2O [cytosol] + ATP [cytosol] + MOPS [extracellular space] -> ADP [cytosol] + Phosphate [cytosol] + H+ [cytosol] + MOPS [cytosol]
   Genes: RHA1_RS01370 and RHA1_RS34425 and RHA1_RS01375 and RHA1_RS24220 and RHA1_RS24215 and RHA1_RS34450 and RHA1_RS01380 and RHA1_RS34420

54. Hypoxanthine ion-coupled transport
   H+ [extracellular space] + HYXN [extracellular space] <-> H+ [cytosol] + HYXN [cytosol]
   Genes: RHA1_RS24315

55. Dipeptide transport via ABC system (gly-pro-L), EC 3.A.1.5.-
   H2O [cytosol] + ATP [cytosol] + gly-pro-L [extracellular space] -> ADP [cytosol] + Phosphate [cytosol] + H+ [cytosol] + gly-pro-L [cytosol]
   Genes: RHA1_RS19540 or (RHA1_RS19080 and RHA1_RS08535) or (RHA1_RS08550 and RHA1_RS21080) or (RHA1_RS16035 and RHA1_RS33730)

56. sulfate transport in via proton symport, EC 2.A.53.-.-
   Sulfate [extracellular space] + H+ [extracellular space] <-> Sulfate [cytosol] + H+ [cytosol]
   Genes: RHA1_RS43930 and RHA1_RS18220 and RHA1_RS20850

57. cytochrome-c oxidase (H+/e- = 2), EC 1.9.3.1
   0.5 O2 [cytosol] + 6 H+ [cytosol] + 2 Cytochrome c2+ [cytosol] <-> H2O [cytosol] + 4 H+ [extracellular space] + 2 Cytochrome c3+ [cytosol]
   Genes: RHA1_RS36925 and RHA1_RS05490 and RHA1_RS05455 and RHA1_RS31525 and RHA1_RS20535

58. D-ribose transport out via ABC system, EC 3.A.1.2.-
   H2O [cytosol] + ATP [cytosol] + D-Ribose [cytosol] -> ADP [cytosol] + Phosphate [cytosol] + H+ [cytosol] + D-Ribose [extracellular space]
   Genes: RHA1_RS37960 and RHA1_RS37675 and RHA1_RS03900 and RHA1_RS37965 and RHA1_RS03910 and RHA1_RS14155 and RHA1_RS43605 and RHA1_RS40445 and RHA1_RS37955 and RHA1_RS37680 and RHA1_RS40450

59. Gly-Leu ABC transporters, EC 3.A.1.5.-
   H2O [cytosol] + ATP [cytosol] + Gly-Leu [extracellular space] -> ADP [cytosol] + Phosphate [cytosol] + H+ [cytosol] + Gly-Leu [cytosol]
   Genes: RHA1_RS19540 or (RHA1_RS19080 and RHA1_RS08535) or (RHA1_RS08550 and RHA1_RS21080) or (RHA1_RS16035 and RHA1_RS33730)

60. TYRt6, EC 2.A.3.1.-
   H+ [extracellular space] + L-Tyrosine [extracellular space] <-> H+ [cytosol] + L-Tyrosine [cytosol]
   Genes: RHA1_RS15405 and RHA1_RS29130

61. Biotin ABC transporter
   H2O [cytosol] + ATP [cytosol] + BIOT [extracellular space] -> ADP [cytosol] + Phosphate [cytosol] + H+ [cytosol] + BIOT [cytosol]
   Genes: RHA1_RS25695

62. ABC-type manganese permease complex, EC 3.6.3.35, 3.A.1.15.-, 7.2.2.c
   H2O [cytosol] + ATP [cytosol] + Mn2+ [extracellular space] -> ADP [cytosol] + Phosphate [cytosol] + Mn2+ [cytosol] + H+ [cytosol]
   Genes: RHA1_RS35495 and RHA1_RS35485

63. O2 transport via diffusion
   O2 [extracellular space] <-> O2 [cytosol]

64. Dipeptide transport via ABC system (gly-glu)
   H2O [cytosol] + ATP [cytosol] + gly-glu-L [extracellular space] -> ADP [cytosol] + Phosphate [cytosol] + H+ [cytosol] + gly-glu-L [cytosol]
   Genes: RHA1_RS19540 or (RHA1_RS19080 and RHA1_RS08535) or (RHA1_RS08550 and RHA1_RS21080) or (RHA1_RS16035 and RHA1_RS33730)

65. L-valine transport in via proton symport
   H+ [extracellular space] + L-Valine [extracellular space] <-> H+ [cytosol] + L-Valine [cytosol]
   Genes: RHA1_RS16185

66. oligopeptide-transporting ATPase, EC 3.6.3.23, 3.A.1.5.-
   H2O [cytosol] + ATP [cytosol] + Ala-Gln [extracellular space] -> ADP [cytosol] + Phosphate [cytosol] + H+ [cytosol] + Ala-Gln [cytosol]
   Genes: RHA1_RS19540 or (RHA1_RS19080 and RHA1_RS08535) or (RHA1_RS08550 and RHA1_RS21080) or (RHA1_RS16035 and RHA1_RS33730)

67. Uracil permease, EC 2.A.40.-.-
   H+ [extracellular space] + Uracil [extracellular space] <-> H+ [cytosol] + Uracil [cytosol]
   Genes: (RHA1_RS07945 and RHA1_RS22655 and RHA1_RS25195 and RHA1_RS21355) or RHA1_RS16960

68. Dipeptide transport via ABC system (met-ala), EC 3.A.1.5.-
   H2O [cytosol] + ATP [cytosol] + met-L-ala-L [extracellular space] -> ADP [cytosol] + Phosphate [cytosol] + H+ [cytosol] + met-L-ala-L [cytosol]
   Genes: RHA1_RS19540 or (RHA1_RS19080 and RHA1_RS08535) or (RHA1_RS08550 and RHA1_RS21080) or (RHA1_RS16035 and RHA1_RS33730)

69. Dipeptide transport via ABC system (gly-asn), EC 3.A.1.5.-
   H2O [cytosol] + ATP [cytosol] + gly-asn-L [extracellular space] -> ADP [cytosol] + Phosphate [cytosol] + H+ [cytosol] + gly-asn-L [cytosol]
   Genes: RHA1_RS19540 or (RHA1_RS19080 and RHA1_RS08535) or (RHA1_RS08550 and RHA1_RS21080) or (RHA1_RS16035 and RHA1_RS33730)

70. oligopeptide-transporting ATPase, EC 3.6.3.23, 3.A.1.5.-
   H2O [cytosol] + ATP [cytosol] + Ala-His [extracellular space] -> ADP [cytosol] + Phosphate [cytosol] + H+ [cytosol] + Ala-His [cytosol]
   Genes: RHA1_RS19540 or (RHA1_RS19080 and RHA1_RS08535) or (RHA1_RS08550 and RHA1_RS21080) or (RHA1_RS16035 and RHA1_RS33730)

71. PHEt6, EC 2.A.3.1.-
   L-Phenylalanine [extracellular space] + H+ [extracellular space] <-> L-Phenylalanine [cytosol] + H+ [cytosol]
   Genes: RHA1_RS15405 and RHA1_RS29130

72. Maltose permease MAL31, EC 2.A.56.-.-
   H+ [extracellular space] + L-Malate [extracellular space] <-> H+ [cytosol] + L-Malate [cytosol]
   Genes: RHA1_RS27700

73. Myo-inositol transporter 1
   H+ [extracellular space] + L-Inositol [extracellular space] <-> H+ [cytosol] + L-Inositol [cytosol]
   Genes: RHA1_RS18870 and RHA1_RS14580 and RHA1_RS06595

74. CO2 transporter via diffusion
   CO2 [extracellular space] <-> CO2 [cytosol]

75. transport of 4-hydroxybenzyl alcohol [extraorganism-cytosol](passive)
   4-Hydroxy-benzylalcohol [cytosol] -> 4-Hydroxy-benzylalcohol [extracellular space]

76. Copper transport via ABC system
   H2O [cytosol] + ATP [cytosol] + Cu2+ [extracellular space] -> ADP [cytosol] + Phosphate [cytosol] + Cu2+ [cytosol] + H+ [cytosol]
   Genes: RHA1_RS17170 and RHA1_RS17180 and RHA1_RS43765 and RHA1_RS43785

77. Copper-transporting ATPase, EC 3.6.3.-, 3.6.3.4, 3.A.3.-.-
   H2O [cytosol] + ATP [cytosol] + Cu2+ [cytosol] -> ADP [cytosol] + Phosphate [cytosol] + Cu2+ [extracellular space] + H+ [cytosol]
   Genes: RHA1_RS17170 and RHA1_RS43765 and RHA1_RS17180 and RHA1_RS43785

78. Mg2+-importing ATPase, EC 3.6.3.2, 7.2.2.m
   H2O [cytosol] + ATP [cytosol] + Mg [extracellular space] -> ADP [cytosol] + Phosphate [cytosol] + H+ [cytosol] + Mg [cytosol]

79. magnesium transport in/out via permease (no H+), EC 1.A.35.-.-
   Mg [cytosol] <-> Mg [extracellular space]
   Genes: RHA1_RS29305 and RHA1_RS09085 and RHA1_RS24980 and RHA1_RS00635

80. EX_pro_L_e
   L-Proline [cytosol] <-> L-Proline [extracellular space]
   Genes: RHA1_RS42730 and RHA1_RS06305

81. L-proline transport in via proton symport
   H+ [extracellular space] + L-Proline [extracellular space] <-> H+ [cytosol] + L-Proline [cytosol]
   Genes: RHA1_RS42730 and RHA1_RS06305

Genes: RHA1_RS27700, RHA1_RS08450, RHA1_RS08445, RHA1_RS08515, RHA1_RS08525, RHA1_RS17170, RHA1_RS43765, RHA1_RS17180, RHA1_RS43785, RHA1_RS11070, RHA1_RS19540, RHA1_RS19080, RHA1_RS08535, RHA1_RS08550, RHA1_RS21080, RHA1_RS16035, RHA1_RS33730, RHA1_RS09775, RHA1_RS33160, RHA1_RS07525, RHA1_RS16185, RHA1_RS31935, RHA1_RS13770, RHA1_RS20415, RHA1_RS41550, RHA1_RS01370, RHA1_RS34425, RHA1_RS01375, RHA1_RS24220, RHA1_RS24215, RHA1_RS34450, RHA1_RS01380, RHA1_RS34420, RHA1_RS12095, RHA1_RS01715, RHA1_RS17405, RHA1_RS14655, RHA1_RS17400, RHA1_RS39260, RHA1_RS23675, RHA1_RS23680, RHA1_RS30540, RHA1_RS45385, RHA1_RS05465, RHA1_RS05470, RHA1_RS23690, RHA1_RS23685, RHA1_RS14340, RHA1_RS22005, RHA1_RS07945, RHA1_RS21355, RHA1_RS25195, RHA1_RS22655, RHA1_RS31515, RHA1_RS20970, RHA1_RS30420, RHA1_RS08615, RHA1_RS10245, RHA1_RS07045, RHA1_RS07040, RHA1_RS44490, RHA1_RS37960, RHA1_RS03900, RHA1_RS37675, RHA1_RS37965, RHA1_RS03910, RHA1_RS43605, RHA1_RS14155, RHA1_RS40445, RHA1_RS37955, RHA1_RS37680, RHA1_RS40450, RHA1_RS05705, RHA1_RS27020, RHA1_RS15405, RHA1_RS29130, RHA1_RS42730, RHA1_RS06305, RHA1_RS21060, RHA1_RS24640, RHA1_RS20140, RHA1_RS09085, RHA1_RS29305, RHA1_RS24980, RHA1_RS00635, RHA1_RS28845, RHA1_RS16265, RHA1_RS42690, RHA1_RS29735, RHA1_RS37805, RHA1_RS11555, RHA1_RS31125, RHA1_RS24315, RHA1_RS43930, RHA1_RS18220, RHA1_RS20850, RHA1_RS36925, RHA1_RS05490, RHA1_RS05455, RHA1_RS31525, RHA1_RS20535, RHA1_RS25695, RHA1_RS35495, RHA1_RS35485, RHA1_RS16960, RHA1_RS18870, RHA1_RS14580, RHA1_RS06595

Subsystem: Transport